# Oxidative phosphorylation - Cycloclasticus sp. PY97N
KEGG pathway cyy00190
Organism: Cycloclasticus sp. PY97N (Prokaryotes > Bacteria > other Gammaproteobacteria > Cycloclasticus)
Genes are placed on KEGG's reference pathway by orthology. The organism may not use every step.
Only part of this genome's gene assignments is listed here.
Class: Metabolism > Energy metabolism

Reactions:
* Succinate + Quinone => Fumarate + Hydroquinone. Quinone + Succinate <=> Hydroquinone + Fumarate (R02164, EC 1.3.5.1). Catalysed by succinate dehydrogenase flavoprotein subunit: CPC19_07385; succinate dehydrogenase iron-sulfur subunit: CPC19_07380; succinate dehydrogenase cytochrome b subunit: sdhC (CPC19_07395); succinate dehydrogenase membrane anchor subunit: sdhD (CPC19_07390).

Other genes on the map:
* ccoN (CPC19_08935): cytochrome c oxidase cbb3-type subunit I [K00404; EC 7.1.1.9]
* ccoO (CPC19_08940): cytochrome c oxidase cbb3-type subunit II [K00405]
* ccoP (CPC19_08950): cytochrome c oxidase cbb3-type subunit III [K00406]
* petA (CPC19_04695): ubiquinol-cytochrome c reductase iron-sulfur subunit [K00411; EC 7.1.1.8]
* CPC19_04700: cytochrome b [K00412]
* cydB (CPC19_11315): cytochrome bd ubiquinol oxidase subunit II [K00426; EC 7.1.1.7]
* ppk1 (CPC19_04840): polyphosphate kinase [K00937; EC 2.7.4.1]
* CPC19_01750: F0F1 ATP synthase subunit A [K02108]
* CPC19_01755: F0F1 ATP synthase subunit C [K02110]
* atpD (CPC19_01780): F-type H+/Na+-transporting ATPase subunit beta [K02112; EC 7.1.2.2, 7.2.2.1]
* CPC19_01785: F0F1 ATP synthase subunit epsilon [K02114]
* CPC19_01775: F0F1 ATP synthase subunit gamma [K02115]
* CPC19_03750: protoheme IX farnesyltransferase [K02257; EC 2.5.1.141]
* ctaD (CPC19_03720): cytochrome c oxidase subunit I [K02274; EC 7.1.1.9]
* coxB (CPC19_03715): cytochrome c oxidase subunit II [K02275; EC 7.1.1.9]
* CPC19_03725: cytochrome c oxidase subunit 3 [K02276; EC 7.1.1.9]

Modules complete in this genome:
* Cytochrome c oxidase, cbb3-type (M00156)
* Succinate dehydrogenase, prokaryotes (M00149)
* Cytochrome bc1 complex respiratory unit (M00151)
* Cytochrome c oxidase, prokaryotes (M00155)
* F-type ATPase, prokaryotes and chloroplasts (M00157)
